trehalose degradation IV in an organism or community that the file does not name
Subsystem of GCA_900200035.1 (dienerlab/2026_strain_course), a genome-scale metabolic model of an organism or community that the file does not name. It holds 37 reactions and 4 genes.

- D-Glucose + ATP -> H+ + ADP + D-glucose-6-phosphate in the cytosol. ATP:D-glucose 6-phosphotransferase (EC 2.7.1.1, 2.7.1.2), encoded by FZTC01000022_1_268. KEGG R00299; MetaNetX MNXR100612.
- D-Glucose + ITP -> H+ + D-glucose-6-phosphate + IDP in the cytosol. ITP:D-glucose 6-phosphotransferase (EC 2.7.1.1, 2.7.1.2), encoded by FZTC01000022_1_268. KEGG R00725; MetaNetX MNXR105324.
- ATP + D-Fructose -> H+ + ADP + D-fructose-6-phosphate in the cytosol. ATP:D-fructose 6-phosphotransferase (EC 2.7.1.1, 2.7.1.2), encoded by FZTC01000015_1_457 or FZTC01000019_1_396 or FZTC01000022_1_268 or FZTC01000053_1_97. KEGG R00760; MetaNetX MNXR106668.
- D-Fructose + ITP -> H+ + IDP + D-fructose-6-phosphate in the cytosol. ITP:D-fructose 6-phosphotransferase (EC 2.7.1.1, 2.7.1.2), encoded by FZTC01000022_1_268. KEGG R00876; MetaNetX MNXR106729.
- D-Glucose + dATP -> H+ + D-glucose-6-phosphate + dADP in the cytosol. dATP:D-glucose 6-phosphotransferase (EC 2.7.1.1, 2.7.1.2), encoded by FZTC01000022_1_268. KEGG R01139; MetaNetX MNXR105325.
- D-Fructose + dATP -> H+ + D-fructose-6-phosphate + dADP in the cytosol. dATP:D-fructose 6-phosphotransferase (EC 2.7.1.1, 2.7.1.2), encoded by FZTC01000022_1_268. KEGG R01140; MetaNetX MNXR106836.
- ATP + D-Mannose -> H+ + ADP + D-mannose-6-phosphate in the cytosol. ATP:D-mannose 6-phosphotransferase (EC 2.7.1.1, 2.7.1.2), encoded by FZTC01000022_1_268. KEGG R01326; MetaNetX MNXR95795.
- ITP + D-Mannose -> H+ + IDP + D-mannose-6-phosphate in the cytosol. ITP:D-mannose 6-phosphotransferase (EC 2.7.1.1, 2.7.1.2), encoded by FZTC01000022_1_268. KEGG R01327; MetaNetX MNXR105328.
- dATP + D-Mannose -> H+ + D-mannose-6-phosphate + dADP in the cytosol. dATP:D-mannose 6-phosphotransferase (EC 2.7.1.1, 2.7.1.2), encoded by FZTC01000022_1_268. KEGG R01330; MetaNetX MNXR105329.
- beta-D-Glucose + ATP -> H+ + ADP + beta-D-Glucose 6-phosphate in the cytosol. ATP:beta-D-glucose 6-phosphotransferase (EC 2.7.1.1, 2.7.1.2), encoded by FZTC01000022_1_268. KEGG R01600; MetaNetX MNXR107081.
- ATP + GLUM -> H+ + ADP + D-Glucosamine phosphate in the cytosol. ATP:D-glucosamine 6-phosphotransferase (EC 2.7.1.1, 2.7.1.2), encoded by FZTC01000022_1_268. KEGG R01961; MetaNetX MNXR100613.
- ITP + GLUM -> H+ + IDP + D-Glucosamine phosphate in the cytosol. ITP:D-glucosamine 6-phosphotransferase (EC 2.7.1.1, 2.7.1.2), encoded by FZTC01000022_1_268. KEGG R01964; MetaNetX MNXR105330.
- dATP + GLUM -> H+ + D-Glucosamine phosphate + dADP in the cytosol. dATP:D-glucosamine 6-phosphotransferase (EC 2.7.1.1, 2.7.1.2), encoded by FZTC01000022_1_268. KEGG R01965; MetaNetX MNXR105331.
- ATP + D-Hexose -> ADP + D-Hexose 6-phosphate in the cytosol. ATP:D-hexose 6-phosphotransferase (EC 2.7.1.1, 2.7.1.2), encoded by FZTC01000022_1_268. KEGG R02848; MetaNetX MNXR107773.
- ITP + D-Hexose -> IDP + D-Hexose 6-phosphate in the cytosol. ITP:D-hexose 6-phosphotransferase (EC 2.7.1.1, 2.7.1.2), encoded by FZTC01000022_1_268. KEGG R02849; MetaNetX MNXR107774.
- dATP + D-Hexose -> dADP + D-Hexose 6-phosphate in the cytosol. dATP:D-hexose 6-phosphotransferase (EC 2.7.1.1, 2.7.1.2), encoded by FZTC01000022_1_268. KEGG R02850; MetaNetX MNXR107775.
- ATP + Sorbitol -> H+ + ADP + Sorbitol 6-phosphate in the cytosol. ATP:D-hexose 6-phosphotransferase (EC 2.7.1.1, 2.7.1.2), encoded by FZTC01000022_1_268. KEGG R02865; MetaNetX MNXR107786.
- ITP + Sorbitol -> H+ + IDP + Sorbitol 6-phosphate in the cytosol. ITP:D-hexose 6-phosphotransferase (EC 2.7.1.1, 2.7.1.2), encoded by FZTC01000022_1_268. KEGG R02867; MetaNetX MNXR107788.
- Sorbitol + dATP -> H+ + dADP + Sorbitol 6-phosphate in the cytosol. dATP:D-hexose 6-phosphotransferase (EC 2.7.1.1, 2.7.1.2), encoded by FZTC01000022_1_268. KEGG R02868; MetaNetX MNXR107789.
- ITP + ALPHA-D-GLUCOSE -> H+ + IDP + 6-O-phosphonato-alpha-D-glucopyranose in the cytosol. ITP:D-glucose 6-phosphotransferase (EC 2.7.1.1, 2.7.1.2), encoded by FZTC01000022_1_268.
- beta-D-Glucose + ITP -> H+ + IDP + beta-D-Glucose 6-phosphate in the cytosol. ITP:D-glucose 6-phosphotransferase (EC 2.7.1.1, 2.7.1.2), encoded by FZTC01000022_1_268.
- ATP + D-Fructose -> H+ + ADP + 6-O-phosphonato-beta-D-fructofuranose in the cytosol. ATP:D-fructose 6-phosphotransferase (EC 2.7.1.1, 2.7.1.2), encoded by FZTC01000015_1_457 or FZTC01000019_1_396 or FZTC01000022_1_268 or FZTC01000053_1_97.
- D-Fructose + ITP -> H+ + IDP + 6-O-phosphonato-beta-D-fructofuranose in the cytosol. ITP:D-fructose 6-phosphotransferase (EC 2.7.1.1, 2.7.1.2), encoded by FZTC01000022_1_268.
- dATP + ALPHA-D-GLUCOSE -> H+ + dADP + 6-O-phosphonato-alpha-D-glucopyranose in the cytosol. dATP:D-glucose 6-phosphotransferase (EC 2.7.1.1, 2.7.1.2), encoded by FZTC01000022_1_268.
- beta-D-Glucose + dATP -> H+ + dADP + beta-D-Glucose 6-phosphate in the cytosol. dATP:D-glucose 6-phosphotransferase (EC 2.7.1.1, 2.7.1.2), encoded by FZTC01000022_1_268.
- D-Fructose + dATP -> H+ + dADP + 6-O-phosphonato-beta-D-fructofuranose in the cytosol. dATP:D-fructose 6-phosphotransferase (EC 2.7.1.1, 2.7.1.2), encoded by FZTC01000022_1_268.
- ATP + ALPHA-D-MANNOSE -> H+ + ADP + D-mannose-6-phosphate in the cytosol. ATP:D-mannose 6-phosphotransferase (EC 2.7.1.1, 2.7.1.2), encoded by FZTC01000022_1_268.
- ATP + beta-D-Mannose -> H+ + ADP + D-mannose-6-phosphate in the cytosol. ATP:D-mannose 6-phosphotransferase (EC 2.7.1.1, 2.7.1.2), encoded by FZTC01000022_1_268.
- ITP + ALPHA-D-MANNOSE -> H+ + IDP + D-mannose-6-phosphate in the cytosol. ITP:D-mannose 6-phosphotransferase (EC 2.7.1.1, 2.7.1.2), encoded by FZTC01000022_1_268.
- ITP + beta-D-Mannose -> H+ + IDP + D-mannose-6-phosphate in the cytosol. ITP:D-mannose 6-phosphotransferase (EC 2.7.1.1, 2.7.1.2), encoded by FZTC01000022_1_268.
- dATP + ALPHA-D-MANNOSE -> H+ + D-mannose-6-phosphate + dADP in the cytosol. dATP:D-mannose 6-phosphotransferase (EC 2.7.1.1, 2.7.1.2), encoded by FZTC01000022_1_268.
- dATP + beta-D-Mannose -> H+ + D-mannose-6-phosphate + dADP in the cytosol. dATP:D-mannose 6-phosphotransferase (EC 2.7.1.1, 2.7.1.2), encoded by FZTC01000022_1_268.
- ATP + ALPHA-D-GLUCOSE -> H+ + ADP + 6-O-phosphonato-alpha-D-glucopyranose in the cytosol. ATP:alpha-D-glucose 6-phosphotransferase (EC 2.7.1.1, 2.7.1.2), encoded by FZTC01000022_1_268.
- ATP + beta-D-Glucosamine -> H+ + ADP + D-Glucosamine phosphate in the cytosol. ATP:D-glucosamine 6-phosphotransferase (EC 2.7.1.1, 2.7.1.2), encoded by FZTC01000022_1_268.
- ITP + beta-D-Glucosamine -> H+ + IDP + D-Glucosamine phosphate in the cytosol. ITP:D-glucosamine 6-phosphotransferase (EC 2.7.1.1, 2.7.1.2), encoded by FZTC01000022_1_268.
- dATP + beta-D-Glucosamine -> H+ + D-Glucosamine phosphate + dADP in the cytosol. dATP:D-glucosamine 6-phosphotransferase (EC 2.7.1.1, 2.7.1.2), encoded by FZTC01000022_1_268.
- ATP + FRUCTOSE -> H+ + ADP + 6-O-phosphonato-beta-D-fructofuranose in the cytosol. ATP:D-fructose 6-phosphotransferase (EC 2.7.1.1, 2.7.1.2), encoded by FZTC01000015_1_457 or FZTC01000019_1_396 or FZTC01000022_1_268 or FZTC01000053_1_97.

Genes: FZTC01000022_1_268, FZTC01000015_1_457, FZTC01000019_1_396, FZTC01000053_1_97